KBase model GCF_000165505.1: Amino sugar and nucleotide sugar metabolism
Organism: Ilyobacter polytropus DSM 2926
8 reactions and 10 genes.
The model file names no subsystems; reactions are grouped by the subsystem or pathway that their identifiers have in BiGG, VMH, KEGG or MetaCyc, so a group may be only a fragment of its pathway.

1. CDPglucose 4,6-hydro-lyase, EC 4.2.1.45
   CDP-glucose => H2O + CDP-4-dehydro-6-deoxy-D-glucose  (cytosol)
   Genes: ILYOP_RS04120

2. UDP-N-acetylmuramate:NADP+ oxidoreductase, EC 1.1.1.158, 1.3.1.98
   NADP + UDP-MurNAc <=> NADPH + H+ + UDP-N-acetylglucosamine enolpyruvate  (cytosol)
   Genes: ILYOP_RS09355

3. Phosphoenolpyruvate:UDP-N-acetyl-D-glucosamine 1-carboxyvinyl-transferase, EC 2.5.1.7
   UDP-N-acetylglucosamine + Phosphoenolpyruvate <=> Phosphate + UDP-N-acetylglucosamine enolpyruvate  (cytosol)
   Genes: ILYOP_RS00885

4. Acetyl-CoA:D-glucosamine-1-phosphate N-acetyltransferase, EC 2.3.1.157
   Acetyl-CoA + D-Glucosamine1-phosphate => CoA + H+ + N-Acetyl-D-glucosamine1-phosphate  (cytosol)
   Genes: ILYOP_RS07715

5. UTP:N-acetyl-alpha-D-glucosamine-1-phosphate uridylyltransferase, EC 2.7.7.23
   UTP + N-Acetyl-D-glucosamine1-phosphate <=> PPi + UDP-N-acetylglucosamine  (cytosol)
   Genes: ILYOP_RS07715

6. UDP-N-acetyl-D-glucosamine 4-epimerase, EC 5.1.3.2, 5.1.3.7
   UDP-N-acetylglucosamine <=> UDP-N-acetyl-D-galactosamine  (cytosol)
   Genes: ILYOP_RS04130 and ILYOP_RS14235 and ILYOP_RS08445

7. D-Glucosamine 1-phosphate 1,6-phosphomutase, EC 5.4.2.10
   D-Glucosamine1-phosphate <=> D-Glucosamine phosphate  (cytosol)
   Genes: ILYOP_RS01085 and ILYOP_RS01375

8. D-glucosamine-6-phosphate aminohydrolase (ketol isomerizing), EC 3.5.99.6
   H2O + D-Glucosamine phosphate => NH3 + D-fructose-6-phosphate  (cytosol)
   Genes: ILYOP_RS06485